RA8 (SystemsBioinformatics/pub-data): TCA cycle I (prokaryotic)
Organism: Pseudomonas putida KT2440
9 reactions and 17 genes.

1. succinyl-CoA synthetase;succinyl-CoA synthetase (ADP-forming);succinyl-CoA ligase;succinate-CoA ligase;Succinyl-CoA ligase (SUCCCOASYN-RXN), EC 6.2.1.5
   ATP + CoA + succinate <=> ADP + phosphate + succinyl-CoA  (system)
   Genes: PP_4185 or PP_4186

2. malate dehydrogenase;malate dehydrogenase (NAD);malate dehydrogenase (NAD-linked) (MALATE-DEH-RXN), EC 1.1.1.37
   (S)-malate + NAD+ <=> NADH + oxaloacetate + H+  (system)
   Genes: PP_0654

3. citrate synthase; (CITSYN-RXN), EC 2.3.3.16, 2.3.3.1
   acetyl-CoA + oxaloacetate + H2O => citrate + CoA + H+  (system)
   Genes: PP_4194

4. aconitase;citrate hydro-lyase (cis-aconitate-forming);aconitate hydratase;citrate dehydratase;Cytoplasmic aconitate hydratase (ACONITATEDEHYDR-RXN)
   citrate <=> cis-aconitate + H2O  (system)
   Genes: PP_2112 or PP_2336 or PP_2339

5. aconitate hydratase;D-threo-isocitrate hydro-lyase (cis-aconitate-forming);aconitase (ACONITATEHYDR-RXN)
   cis-aconitate + H2O <=> D-threo-isocitrate  (system)
   Genes: PP_2112 or PP_2336 or PP_2339

6. isocitrate dehydrogenase;NADP-dependent isocitrate dehydrogenase;NADP+-dependent isocitrate dehydrogenase (ISOCITDEH-RXN), EC 1.1.1.42
   NADP+ + D-threo-isocitrate <=> 2-oxoglutarate + CO2 + NADPH  (system)
   Genes: PP_4012

7. dihydrolipoamide dehydrogenase;2-ketoglutarate dehydrogenase;2-oxoglutarate dehydrogenase (2OXOGLUTARATEDEH-RXN)
   2-oxoglutarate + CoA + NAD+ => CO2 + NADH + succinyl-CoA  (system)
   Genes: PP_4187 or PP_4188 or PP_4189

8. malate:quinone oxidoreductase (MALATE-DEHYDROGENASE-ACCEPTOR-RXN), EC 1.1.5.4
   ETR-Quinones + (S)-malate => ETR-Quinols + oxaloacetate  (system)
   Genes: PP_0751 or PP_1251 or PP_2925

9. fumarase;fumarase B;fumarate hydratase;fumarase C;;fumarase A (FUMHYDR-RXN), EC 4.2.1.2
   (S)-malate <=> fumarate + H2O  (system)
   Genes: PP_0897 or PP_0944 or PP_1755

Genes: PP_4194, PP_4185, PP_4186, PP_0654, PP_4012, PP_0751, PP_1251, PP_2925, PP_4187, PP_4188, PP_4189, PP_2112, PP_2336, PP_2339, PP_0897, PP_0944, PP_1755